One subsystem of Path2Models BMID000000142201, a genome-scale metabolic model of Thioflavicoccus mobilis 8321: 69 reactions and 65 genes.
The model assigns no subsystems; reactions are grouped by the KEGG pathway of their KEGG reaction, so a group may be only a fragment of its pathway. Arrows are two-way because the pipeline did not curate directions.

1. ATP:pyruvate 2-O-phosphotransferase, EC 2.7.1.40
   pyruvate + ATP ⇌ H(+) + ADP + phosphoenolpyruvate  (intracellular)
   Genes: Thimo_2173 or Thimo_2891 or Thimo_1894 or Thimo_2112

2. GTP:pyruvate 2-O-phosphotransferase, EC 2.7.1.40
   H(+) + pyruvate + GTP ⇌ H(+) + GDP(2-) + phosphoenolpyruvate  (intracellular)
   Genes: Thimo_2173 or Thimo_2891 or Thimo_1894

3. 2'-Deoxyguanosine 5'-diphosphate:oxidized-thioredoxin 2'-oxidoreductase, EC 1.17.4.1
   thioredoxin + GDP(2-) ⇌ thioredoxin disulfide + H2O + dGDP  (intracellular)
   Genes: Thimo_1213 or Thimo_1698 or Thimo_2162

4. ATP:dGMP phosphotransferase, EC 2.7.4.12, 2.7.4.8
   dGDP + ADP ⇌ ATP + dGMP(2-)  (intracellular)
   Genes: Thimo_0755

5. 2'-Deoxyguanosine 5'-monophosphate phosphohydrolase, EC 3.1.3.2, 3.1.3.31, 3.1.3.5, 3.1.3.6, 3.6.1.11
   H2O + dGMP(2-) ⇌ 2'-deoxyguanosine + phosphate  (intracellular)
   Genes: Thimo_1329 or Thimo_2225

6. ATP:deoxyguanosine 5'-phosphotransferase, EC 2.7.1.113, 2.7.1.74
   H(+) + dGMP(2-) + ADP ⇌ ATP + 2'-deoxyguanosine  (intracellular)
   Genes: Thimo_1329 or Thimo_2225

7. 2'-Deoxyguanosine 5'-triphosphate diphosphohydrolase, EC 3.5.4.25, 3.6.1.-, 3.6.1.19, 3.6.1.23, 3.6.1.55, 3.6.1.56
   H2O + dGTP(3-) ⇌ H(+) + diphosphate(3-) + dGMP(2-)  (intracellular)
   Genes: Thimo_0751

8. 5-phosphoribosylamine:diphosphate phospho-alpha-D-ribosyltransferase (glutamate-amidating), EC 2.4.2.14
   H2O + L-glutamine zwitterion + 5-phosphoribosyl diphosphate ⇌ diphosphate(3-) + 5-phosphonato-D-ribosylaminium(1-) + L-glutamate  (intracellular)
   Genes: Thimo_2643

9. Xanthosine-5'-phosphate:L-glutamine amido-ligase (AMP-forming), EC 6.3.4.1, 6.3.5.2
   H2O + 5'-xanthylate(2-) + ATP + L-glutamine zwitterion ⇌ 2 H(+) + diphosphate(3-) + GMP(3-) + AMP + L-glutamate  (intracellular)
   Genes: Thimo_3599

10. 5'-Phosphoribosylformylglycinamide:L-glutamine amido-ligase (ADP-forming), EC 6.3.5.3
   H2O + ATP + L-glutamine zwitterion + N(2)-formyl-N(1)-(5-phospho-D-ribosyl)glycinamide(2-) ⇌ H(+) + 2-(Formamido)-N1-(5-prime-phosphoribosyl)acetamidine + ADP + L-glutamate + phosphate  (intracellular)
   Genes: Thimo_2452

11. 2-(Formamido)-N1-(5-phosphoribosyl)acetamidine cyclo-ligase (ADP-forming), EC 6.3.3.1
   H(+) + ATP + 2-(Formamido)-N1-(5-prime-phosphoribosyl)acetamidine ⇌ H(+) + 5-amino-1-(5-phosphonato-D-ribosyl)imidazol-3-ium + ADP + phosphate  (intracellular)
   Genes: Thimo_1633

12. 5-amino-1-(5-phospho-D-ribosyl)imidazole:carbon-dioxide ligase (ADP-forming), EC 6.3.4.18
   2 H(+) + 5-carboxylatoamino-1-(5-O-phosphonato-D-ribosyl)imidazole(3-) + ADP + phosphate ⇌ ATP + 5-amino-1-(5-phosphonato-D-ribosyl)imidazol-3-ium + bicarbonate  (intracellular)
   Genes: Thimo_0692

13. Xanthosine-5'-phosphate:ammonia ligase (AMP-forming), EC 6.3.4.1, 6.3.5.2
   2 H(+) + diphosphate(3-) + GMP(3-) + AMP ⇌ NH4(+) + 5'-xanthylate(2-) + ATP  (intracellular)
   Genes: Thimo_3599

14. IMP:NAD+ oxidoreductase, EC 1.1.1.205
   H(+) + NADH(2-) + 5'-xanthylate(2-) ⇌ IMP(2-) + H2O + NAD(+)  (intracellular)
   Genes: Thimo_3598

15. IMP:L-aspartate ligase (GDP-forming), EC 6.3.4.4
   H(+) + IMP(2-) + L-aspartate(1-) + GTP ⇌ 2 H(+) + GDP(2-) + N(6)-(1,2-dicarboxylatoethyl)-AMP(4-) + phosphate  (intracellular)
   Genes: Thimo_2386

16. N6-(1,2-dicarboxyethyl)AMP AMP-lyase (fumarate-forming), EC 4.3.2.2
   AMP + fumarate(2-) ⇌ N(6)-(1,2-dicarboxylatoethyl)-AMP(4-)  (intracellular)
   Genes: Thimo_1468

17. ATP:GMP phosphotransferase, EC 2.7.4.8
   H(+) + GMP(3-) + ATP ⇌ GDP(2-) + ADP  (intracellular)
   Genes: Thimo_0755

18. polyribonucleotide:phosphate guanylyltransferase, EC 2.7.7.8
   A 3'-phosphopolynucleotide + phosphate ⇌ GDP(2-) + A 3'-phosphopolynucleotide  (intracellular)
   Genes: Thimo_0707

19. polyribonucleotide:phosphate adenylyltransferase, EC 2.7.7.8
   A 3'-phosphopolynucleotide + phosphate ⇌ A 3'-phosphopolynucleotide + ADP  (intracellular)
   Genes: Thimo_0707

20. ATP:polynucleotide adenylyltransferase, EC 2.7.7.19, 2.7.7.48, 2.7.7.6
   ATP + A 3'-phosphopolynucleotide ⇌ diphosphate(3-) + A 3'-phosphopolynucleotide  (intracellular)
   Genes: Thimo_0756 or Thimo_2834 or Thimo_2866 or Thimo_2867

21. GTP:RNA guanylyltransferase (DNA-directed), EC 2.7.7.48, 2.7.7.6
   A 3'-phosphopolynucleotide + GTP ⇌ diphosphate(3-) + A 3'-phosphopolynucleotide  (intracellular)
   Genes: Thimo_0756 or Thimo_2834 or Thimo_2866 or Thimo_2867

22. Deoxyadenosine 5'-triphosphate:DNA deoxynucleotidyltransferase (DNA-directed), EC 2.7.7.7
   diphosphate(3-) + DNA ⇌ dATP + DNA  (intracellular)
   Genes: Thimo_0004 or Thimo_1082 or Thimo_1292 or Thimo_1318 or Thimo_2289 or Thimo_2319 or Thimo_2374 or Thimo_2592 or Thimo_3662 or Thimo_3768

23. 2'-Deoxyadenosine 5'-triphosphate:oxydized-thioredoxin 2'-oxidoreductase, EC 1.17.4.2
   thioredoxin + ATP ⇌ thioredoxin disulfide + H2O + dATP  (intracellular)
   Genes: Thimo_3465

24. ATP:dADP phosphotransferase, EC 2.7.4.6
   ATP + dADP ⇌ dATP + ADP  (intracellular)
   Genes: Thimo_1894 or Thimo_2173 or Thimo_2891

25. dATP:pyruvate 2-O-phosphotransferase, EC 2.7.1.40
   pyruvate + dATP ⇌ H(+) + dADP + phosphoenolpyruvate  (intracellular)
   Genes: Thimo_2173 or Thimo_2891 or Thimo_1894

26. 2'-Deoxyadenosine 5'-diphosphate:oxidized-thioredoxin 2'-oxidoreductase, EC 1.17.4.1
   thioredoxin + ADP ⇌ thioredoxin disulfide + H2O + dADP  (intracellular)
   Genes: Thimo_1213 or Thimo_1698 or Thimo_2162

27. ATP:dAMP phosphotransferase, EC 2.7.4.11, 2.7.4.3
   dADP + ADP ⇌ ATP + dAMP  (intracellular)
   Genes: Thimo_0844

28. 2'-Deoxyadenosine 5'-monophosphate phosphohydrolase, EC 3.1.3.5
   H2O + dAMP ⇌ 2'-deoxyadenosine + phosphate  (intracellular)
   Genes: Thimo_1329 or Thimo_2225

29. ATP:deoxyadenosine 5'-phosphotransferase, EC 2.7.1.74, 2.7.1.76
   H(+) + dAMP + ADP ⇌ ATP + 2'-deoxyadenosine  (intracellular)
   Genes: Thimo_1329 or Thimo_2225

30. 2'-Deoxyguanosine 5'-triphosphate:oxydized-thioredoxin 2'-oxidoreductase, EC 1.17.4.2
   thioredoxin + GTP ⇌ thioredoxin disulfide + H2O + dGTP(3-)  (intracellular)
   Genes: Thimo_3465

31. ATP:dGDP phosphotransferase, EC 2.7.4.6
   H(+) + ATP + dGDP ⇌ dGTP(3-) + ADP  (intracellular)
   Genes: Thimo_1894 or Thimo_2173 or Thimo_2891

32. Deoxyguanosine 5'-triphosphate:DNA deoxynucleotidyltransferase (DNA-directed), EC 2.7.7.7
   diphosphate(3-) + DNA ⇌ dGTP(3-) + DNA  (intracellular)
   Genes: Thimo_0004 or Thimo_1082 or Thimo_1292 or Thimo_1318 or Thimo_2289 or Thimo_2319 or Thimo_2374 or Thimo_2592 or Thimo_3662 or Thimo_3768

33. dGTP:pyruvate 2-O-phosphotransferase, EC 2.7.1.40
   pyruvate + dGTP(3-) ⇌ H(+) + dGDP + phosphoenolpyruvate  (intracellular)
   Genes: Thimo_2173 or Thimo_2891 or Thimo_1894

34. IMP:diphosphate phospho-D-ribosyltransferase, EC 2.4.2.8
   hypoxanthine + 5-phosphoribosyl diphosphate ⇌ diphosphate(3-) + IMP(2-)  (intracellular)
   Genes: Thimo_2073

35. Inosine 5'-monophosphate phosphohydrolase, EC 3.1.3.1, 3.1.3.31, 3.1.3.5
   inosine + phosphate ⇌ IMP(2-) + H2O  (intracellular)
   Genes: Thimo_1329 or Thimo_2225

36. Inosine 5'-triphosphate pyrophosphohydrolase, EC 3.6.1.-, 3.6.1.19, 3.6.1.8
   H2O + ITP(3-) ⇌ H(+) + diphosphate(3-) + IMP(2-)  (intracellular)
   Genes: Thimo_0737 or Thimo_0751

37. IMP 1,2-hydrolase (decyclizing), EC 2.1.2.3, 3.5.4.10
   IMP(2-) + H2O ⇌ 5-formamido-1-(5-phospho-D-ribosyl)imidazole-4-carboxamide(2-)  (intracellular)
   Genes: Thimo_0187

38. 10-Formyltetrahydrofolate:5'-phosphoribosyl-5-amino-4-imidazolecarboxamide formyltransferase, EC 2.1.2.3
   10-formyltetrahydrofolate(2-) + 5-amino-1-(5-phospho-D-ribosyl)imidazole-4-carboxamide(2-) ⇌ 5-formamido-1-(5-phospho-D-ribosyl)imidazole-4-carboxamide(2-) + (6S)-5,6,7,8-tetrahydrofolate  (intracellular)
   Genes: Thimo_0187 or Thimo_1632

39. 5-formaminoimidazole-4-carboxamide-1-beta-D-ribofuranosyl 5'-monophosphate synthetase, EC 6.3.4.-
   ATP + 5-amino-1-(5-phospho-D-ribosyl)imidazole-4-carboxamide(2-) + formate ⇌ 5-formamido-1-(5-phospho-D-ribosyl)imidazole-4-carboxamide(2-) + ADP + phosphate  (intracellular)
   Genes: Thimo_0187

40. 10-Formyltetrahydrofolate:5'-phosphoribosylglycinamide formyltransferase, EC 2.1.2.2
   H(+) + N(2)-formyl-N(1)-(5-phospho-D-ribosyl)glycinamide(2-) + (6S)-5,6,7,8-tetrahydrofolate ⇌ 10-formyltetrahydrofolate(2-) + N(1)-(5-phospho-D-ribosyl)glycinamide(1-)  (intracellular)
   Genes: Thimo_1632 or Thimo_0187

41. 5-Phospho-D-ribosylamine:glycine ligase (ADP-forming), EC 6.3.4.13
   H(+) + N(1)-(5-phospho-D-ribosyl)glycinamide(1-) + ADP + phosphate ⇌ glycine + ATP + 5-phosphonato-D-ribosylaminium(1-)  (intracellular)
   Genes: Thimo_0189

42. 5'-Inosinate phosphoribohydrolase, EC 3.2.2.12
   hypoxanthine + D-ribose 5-phosphate ⇌ IMP(2-) + H2O  (intracellular)
   Genes: Thimo_2073

43. XMP:pyrophosphate phosphoribosyltransferase, EC 2.4.2.22, 2.4.2.8
   9H-xanthine + 5-phosphoribosyl diphosphate ⇌ diphosphate(3-) + 5'-xanthylate(2-)  (intracellular)
   Genes: Thimo_2073

44. GMP:diphosphate 5-phospho-alpha-D-ribosyltransferase, EC 2.4.2.22, 2.4.2.7, 2.4.2.8
   guanine + 5-phosphoribosyl diphosphate ⇌ diphosphate(3-) + GMP(3-)  (intracellular)
   Genes: Thimo_2073

45. Guanosine 5'-monophosphate phosphohydrolase, EC 3.1.3.1, 3.1.3.2, 3.1.3.25, 3.1.3.31, 3.1.3.5, 3.1.3.6, 3.6.1.11
   guanosine + phosphate ⇌ GMP(3-) + H2O  (intracellular)
   Genes: Thimo_1329 or Thimo_2225

46. GTP diphosphohydrolase (diphosphate-forming), EC 3.5.4.25, 3.6.1.19, 3.6.1.55, 3.6.1.8, 3.6.1.9
   H2O + GTP ⇌ H(+) + diphosphate(3-) + GMP(3-)  (intracellular)
   Genes: Thimo_0737 or Thimo_0751

47. ATP:sulfate adenylyltransferase, EC 2.7.7.4
   H(+) + ATP + sulfate ⇌ diphosphate(3-) + adenosine 5'-phosphosulfate  (intracellular)
   Genes: Thimo_1948

48. ATP:adenylylsulfate 3'-phosphotransferase, EC 2.7.1.25
   H(+) + 3'-phosphoadenosine-5'-phosphosulfate + ADP ⇌ adenosine 5'-phosphosulfate + ATP  (intracellular)
   Genes: Thimo_1205

49. XTP pyrophosphohydrolase, EC 3.6.1.-, 3.6.1.19
   H(+) + diphosphate(3-) + 5'-xanthylate(2-) ⇌ XTP(3-) + H2O  (intracellular)
   Genes: Thimo_0751

50. ATP diphosphohydrolase (diphosphate-forming), EC 3.6.1.8, 6.5.1.1, 6.5.1.3
   H2O + ATP ⇌ H(+) + diphosphate(3-) + AMP  (intracellular)
   Genes: Thimo_0737

51. 2'-Deoxyinosine-5'-triphosphate pyrophosphohydrolase, EC 3.6.1.-, 3.6.1.19
   dITP + H2O ⇌ H(+) + diphosphate(3-) + dIMP  (intracellular)
   Genes: Thimo_0751

52. Xanthosine 5'-phosphate phosphohydrolase, EC 3.1.3.5
   H2O + 5'-xanthylate(2-) ⇌ xanthosine + phosphate  (intracellular)
   Genes: Thimo_1329 or Thimo_2225

53. ATP:GDP phosphotransferase, EC 2.7.4.6, 2.7.4.8
   H(+) + GTP + ADP ⇌ ATP + GDP(2-)  (intracellular)
   Genes: Thimo_1894 or Thimo_2173 or Thimo_2891

54. ATP:D-ribose-5-phosphate diphosphotransferase, EC 2.7.6.1
   H(+) + AMP + 5-phosphoribosyl diphosphate ⇌ ATP + D-ribose 5-phosphate  (intracellular)
   Genes: Thimo_3135 or Thimo_3608

55. D-Ribose 1,5-phosphomutase, EC 5.4.2.2, 5.4.2.7
   alpha-D-ribose 1-phosphate(2-) ⇌ D-ribose 5-phosphate  (intracellular)
   Genes: Thimo_0741 or Thimo_3043

56. ADP-ribose ribophosphohydrolase, EC 3.6.1.-, 3.6.1.13, 3.6.1.21, 3.6.1.53
   H2O + ADP-D-ribose ⇌ 2 H(+) + AMP + D-ribose 5-phosphate  (intracellular)
   Genes: Thimo_3299 or Thimo_2086

57. 1-(5'-Phosphoribosyl)-5-amino-4-(N-succinocarboxamide)-imidazole AMP-lyase, EC 4.3.2.2
   (2S)-2-[5-amino-1-(5-O-phosphonato-beta-D-ribosyl)imidazole-4-carboxamido]succinate ⇌ 5-amino-1-(5-phospho-D-ribosyl)imidazole-4-carboxamide(2-) + fumarate(2-)  (intracellular)
   Genes: Thimo_1468

58. 1-(5-Phosphoribosyl)-5-amino-4-carboxyimidazole:L-aspartate ligase (ADP-forming), EC 6.3.2.6
   H(+) + (2S)-2-[5-amino-1-(5-O-phosphonato-beta-D-ribosyl)imidazole-4-carboxamido]succinate + ADP + phosphate ⇌ ATP + L-aspartate(1-) + 5-amino-1-(5-phosphonato-D-ribosyl)imidazole-4-carboxylate  (intracellular)
   Genes: Thimo_0760

59. 5-carboxyamino-1-(5-phospho-D-ribosyl)imidazole carboxymutase, EC 5.4.99.18
   5-amino-1-(5-phosphonato-D-ribosyl)imidazole-4-carboxylate ⇌ 5-carboxylatoamino-1-(5-O-phosphonato-D-ribosyl)imidazole(3-)  (intracellular)
   Genes: Thimo_0691

60. ATP:ADP phosphatransferase, EC 2.4.2.12, 2.7.4.6, 3.6.4.10
   ATP + ADP ⇌ ATP + ADP  (intracellular)
   Genes: Thimo_1894 or Thimo_2173 or Thimo_2891

61. ATP:AMP phosphotransferase, EC 2.7.4.3
   AMP + ATP ⇌ 2 ADP  (intracellular)
   Genes: Thimo_0844

62. ATP:IDP phosphotransferase, EC 2.7.4.6
   H(+) + ATP + IDP ⇌ ITP(3-) + ADP  (intracellular)
   Genes: Thimo_1894

63. guanosine 3'-diphosphate 5'-triphosphate 5'-phosphohydrolase, EC 3.6.1.11, 3.6.1.40
   2 H(+) + guanosine 3',5'-bis(diphosphate) + phosphate ⇌ H(+) + guanosine 3'-diphosphate 5'-triphosphate + H2O  (intracellular)
   Genes: Thimo_0685

64. ATP:GTP 3'-diphosphotransferase, EC 2.7.6.5
   H(+) + AMP + guanosine 3'-diphosphate 5'-triphosphate ⇌ ATP + GTP  (intracellular)
   Genes: Thimo_1561

65. P1,P4-bis(5'-adenosyl)-tetraphosphate nucleotidebisphosphohydrolase, EC 3.6.1.41
   2 H(+) + 2 ADP ⇌ P(1),P(4)-bis(5'-adenosyl) tetraphosphate(4-) + H2O  (intracellular)
   Genes: Thimo_3262

66. ATP phosphohydrolase, EC 3.6.3.6
   H2O + ATP ⇌ H(+) + ADP + phosphate  (intracellular)
   Genes: Thimo_0737 or Thimo_1485 or Thimo_1486 or Thimo_1487 or Thimo_1488 or Thimo_1490 or Thimo_1491 or Thimo_1492 or Thimo_2262 or Thimo_2266 or Thimo_2267 or Thimo_2268

67. ATP:dIDP phosphotransferase, EC 2.7.4.6
   dIDP + ATP ⇌ dITP + ADP  (intracellular)
   Genes: Thimo_1894

68. ATP:adenosine 5'-phosphotransferase, EC 2.7.1.20, 2.7.1.74
   H(+) + AMP + ADP ⇌ adenosine + ATP  (intracellular)
   Genes: Thimo_1329 or Thimo_2225

69. Adenosine 5'-monophosphate phosphohydrolase, EC 3.1.3.1, 3.1.3.2, 3.1.3.31, 3.1.3.5, 3.1.3.6, 3.6.1.11, 3.6.1.5, 3.6.1.9
   adenosine + phosphate ⇌ AMP + H2O  (intracellular)
   Genes: Thimo_1329 or Thimo_2225

Genes: Thimo_2173, Thimo_2891, Thimo_1894, Thimo_2112, Thimo_3135, Thimo_3608, Thimo_0741, Thimo_3043, Thimo_1213, Thimo_1698, Thimo_2162, Thimo_2643, Thimo_0189, Thimo_1632, Thimo_0187, Thimo_1633, Thimo_1468, Thimo_0760, Thimo_0707, Thimo_0756, Thimo_2834, Thimo_2866, Thimo_2867, Thimo_3465, Thimo_0004, Thimo_1082, Thimo_1292, Thimo_1318, Thimo_2289, Thimo_2319, Thimo_2374, Thimo_2592, Thimo_3662, Thimo_3768, Thimo_0844, Thimo_2386, Thimo_1329, Thimo_2225, Thimo_3598, Thimo_3599, Thimo_2073, Thimo_0755, Thimo_0685, Thimo_1561, Thimo_3262, Thimo_1948, Thimo_1205, Thimo_2452, Thimo_0737, Thimo_0751, Thimo_1485, Thimo_1486, Thimo_1487, Thimo_1488, Thimo_1490, Thimo_1491, Thimo_1492, Thimo_2262, Thimo_2266, Thimo_2267, Thimo_2268, Thimo_3299, Thimo_2086, Thimo_0692, Thimo_0691

Subsystem: Purine metabolism